One subsystem of SRR9275516.asm1 (Gibbons-Lab/2021_microbiome_course_data), a genome-scale metabolic model of an organism or community that the file does not name: 14 reactions and 13 genes.
The model file names no subsystems; reactions are grouped by the subsystem or pathway that their identifiers have in BiGG, VMH, KEGG or MetaCyc, so a group may be only a fragment of its pathway.

reaction | equation | compartment | EC | gene rule | PMID
Sedoheptulose 1,7-bisphosphate D-glyceraldehyde-3-phosphate-lyase | Sedoheptulose 1,7-bisphosphate <=> Dihydroxyacetone phosphate + D-Erythrose 4-phosphate | cytosol | 4.1.2.13 | k141_22_72 | -
Transaldolase | Glyceraldehyde 3-phosphate + Sedoheptulose 7-phosphate <=> D-Erythrose 4-phosphate + D-Fructose 6-phosphate | cytosol | 2.2.1.2 | k141_13_55 | -
Transketolase | D-Erythrose 4-phosphate + D-Xylulose 5-phosphate <=> D-Fructose 6-phosphate + Glyceraldehyde 3-phosphate | cytosol | 2.2.1.1 | k141_13_54 | -
Transketolase | Alpha-D-Ribose 5-phosphate + D-Xylulose 5-phosphate <=> Glyceraldehyde 3-phosphate + Sedoheptulose 7-phosphate | cytosol | 2.2.1.1 | k141_13_54 | -
Glucose 6-phosphate dehydrogenase | D-Glucose 6-phosphate + Nicotinamide adenine dinucleotide phosphate <=> 6-phospho-D-glucono-1,5-lactone + H+ + Nicotinamide adenine dinucleotide phosphate - reduced | cytosol | 1.1.1.363, 1.1.1.49 | k141_22_649 | -
6-phosphogluconolactonase | 6-phospho-D-glucono-1,5-lactone + H2O => 6-Phospho-D-gluconate + H+ | cytosol | 3.1.1.31 | k141_22_647 or k141_22_649 | -
6-phosphogluconate dehydratase | 6-Phospho-D-gluconate => 2-Dehydro-3-deoxy-D-gluconate 6-phosphate + H2O | cytosol | 4.2.1.12 | k141_22_544 or k141_9_45 | -
2-dehydro-3-deoxy-phosphogluconate aldolase | 2-Dehydro-3-deoxy-D-gluconate 6-phosphate => Glyceraldehyde 3-phosphate + Pyruvate | cytosol | 4.1.2.14, 4.1.2.55 | - | -
Phosphogluconate dehydrogenase | 6-Phospho-D-gluconate + Nicotinamide adenine dinucleotide phosphate => CO2 + Nicotinamide adenine dinucleotide phosphate - reduced + D-Ribulose 5-phosphate | cytosol | 1.1.1.351, 1.1.1.44 | k141_22_195 or k141_22_646 | -
Ribulose 5-phosphate 3-epimerase | D-Ribulose 5-phosphate <=> D-Xylulose 5-phosphate | cytosol | 5.1.3.1 | k141_22_816 | -
Phosphoketolase (xylulose-5-phosphate utilizing) | Phosphate + D-Xylulose 5-phosphate => Acetyl phosphate + Glyceraldehyde 3-phosphate + H2O | cytosol | - | k141_22_707 | -
Ribose-5-phosphate isomerase | Alpha-D-Ribose 5-phosphate <=> D-Ribulose 5-phosphate | cytosol | 5.3.1.6 | k141_22_362 | -
Glucose 6 phosphate isomerase | D-Glucose 6-phosphate <=> Beta D glucose 6 phosphate | cytosol | 5.1.3.15, 5.3.1.9 | k141_22_234 | -
Beta-D-Glucose-6-phosphate NADP+ 1-oxoreductase | Beta D glucose 6 phosphate + Nicotinamide adenine dinucleotide phosphate => 6-phospho-D-glucono-1,5-lactone + H+ + Nicotinamide adenine dinucleotide phosphate - reduced | cytosol | 1.1.1.363, 1.1.1.49 | k141_22_649 | -

Genes: k141_22_544, k141_9_45, k141_22_72, k141_22_649, k141_22_234, k141_22_195, k141_22_646, k141_22_647, k141_22_707, k141_22_816, k141_22_362, k141_13_55, k141_13_54

Subsystem: Pentose phosphate pathway